Purine metabolism in an organism that the file does not name
Subsystem of Published model iVS941_fixed, a genome-scale metabolic model of an organism that the file does not name. It holds 8 reactions.
The model file names no subsystems; reactions are grouped by the subsystem or pathway that their identifiers have in BiGG, VMH, KEGG or MetaCyc, so a group may be only a fragment of its pathway.

- ATP C10H12N5O13P3 + IDP C10H11N4O11P2 <-> ADP C10H12N5O10P2 + ITP C10H11N4O14P3 in the cytoplasm. nucleoside-diphosphate kinase ATP IDP (EC 2.7.4.6), no gene assigned.
- ATP C10H12N5O13P3 + H2O <-> ADP C10H12N5O10P2 + Phosphate in the cytoplasm. TP phosphohydrolase protein-secreting, no gene assigned.
- CAMP C10H11N5O6P + H2O <-> AMP C10H12N5O7P in the cytoplasm. denosine 3,5-phosphate 5-nucleotidohydrolase, no gene assigned.
- ATP C10H12N5O13P3 <-> Diphosphate in the cytoplasm. TP polynucleotide adenylyltransferase, no gene assigned.
- ADPribose + H2O <-> AMP C10H12N5O7P + Alpha-D-Ribose 5-phosphate in the cytoplasm. DP-ribose ribophosphohydrolase, no gene assigned.
- H2O + IMP C10H11N4O8P + NAD+ <-> H+ + NADH + Xanthosine 5'-phosphate in the cytoplasm. IMP NAD oxidoreductase, no gene assigned.
- ATP C10H12N5O13P3 + N2-Formyl-N1-(5-phospho-D-ribosyl)glycinamide + gln-L + H2O <-> ADP C10H12N5O10P2 + 2-(Formamido)-N1-(5-phospho-D-ribosyl)acetamidine + glu-L + Phosphate in the cytoplasm. 5-Phosphoribosylformylglycinamide L-glutamine amido-ligase, no gene assigned.
- 5-Amino-1-(5-Phospho-D-ribosyl)imidazole-4-carboxamide + ATP C10H12N5O13P3 + Formate <-> ADP C10H12N5O10P2 + 5-Formamido-1-(5-phospho-D-ribosyl)imidazole-4-carboxamide + Phosphate in the cytoplasm. 5-formaminoimidazole-4-carboxamide-1-beta-D-ribofuranosyl, no gene assigned.